One subsystem of PlantCoreMetabolism v1.3.0 (cropsinsilico/ODE_FBA_Photosynthesis2021), a genome-scale metabolic model of an organism or community that the file does not name: 4 reactions and 9 genes.

1. FERREDOXIN--NITRITE-REDUCTASE-RXN:Ferredoxin--nitrite reductase, EC 1.7.7.1
   8 H+ + 6 Reduced_ferredoxins + Nitrite → NH3 + 2 H2O + 6 Oxidized_ferredoxins  (plastid)
   Genes: Glyma.02G132100 or Glyma.07G212800

2. GLUTAMINESYN-RXN:Glutamate--ammonia ligase, EC 6.3.1.2
   0.35 aATP + NH3 + L-Glutamate + 0.65 ATP → 0.7 Pi + 0.5 aADP + 0.55 H+ + 0.5 ADP + L-Glutamine + 0.3 aPi  (cytoplasm)
   Genes: Glyma.14G213200 or Glyma.14G213300 or Glyma.02G244000 or Glyma.02G243900

3. GLUTAMINESYN-RXN:Glutamate--ammonia ligase, EC 6.3.1.2
   NH3 + 0.9 ATP + 0.1 aATP + L-Glutamate → 0.8 ADP + 0.2 aADP + 0.9 H+ + L-Glutamine + Pi  (mitochondrion)
   Genes: Glyma.14G213200

4. GLUTAMINESYN-RXN:Glutamate--ammonia ligase, EC 6.3.1.2
   0.9 ATP + NH3 + 0.1 aATP + L-Glutamate → 0.9 H+ + 0.2 aADP + 0.8 ADP + Pi + L-Glutamine  (plastid)
   Genes: Glyma.14G213200 or Glyma.12G109200 or Glyma.15G102000 or Glyma.02G127500

Subsystem: nitratereductionVI(assimilatory)